KBase model GCF_000953635.1: D-Alanine metabolism
Organism: Legionella micdadei
3 reactions and 2 genes.
The model file names no subsystems; reactions are grouped by the subsystem or pathway that their identifiers have in BiGG, VMH, KEGG or MetaCyc, so a group may be only a fragment of its pathway.

reaction | equation | compartment | EC | gene rule | PMID
rxn00283_c0: alanine racemase | L-Alanine <-> D-Alanine | cytosol | 5.1.1.1 | LMI_RS09975 | -
rxn00849_c0: D-Alanine:2-oxoglutarate aminotransferase | 2-Oxoglutarate + D-Alanine <-> Pyruvate + D-Glutamate | cytosol | 2.6.1.21 | LMI_RS07155 | -
rxn00851_c0: D-AlanineD-Alanine ligase (ADP-forming) | ATP + 2 D-Alanine -> ADP + Phosphate + H+ + Ala-Ala | cytosol | 6.3.2.4 | - | -

Genes: LMI_RS07155, LMI_RS09975